Terpenoid backbone biosynthesis in Streptococcus pneumoniae PCS125219
Subsystem of AGORA2 Streptococcus pneumoniae PCS125219, a genome-scale metabolic model of Streptococcus pneumoniae PCS125219, version 2.01. It holds 9 reactions and 1 gene.

- Glyceraldehyde 3-phosphate + H+ + Pyruvate => CO2 + 1-deoxy-D-xylulose 5-phosphate in the cytosol. 1-deoxy-D-xylulose 5-phosphate synthase (EC 4.1.3.37), no gene assigned.
- 1-deoxy-D-xylulose 5-phosphate + H+ + NADPH => 2-C-methyl-D-erythritol 4-phosphate + NADP+ in the cytosol. 1-deoxy-D-xylulose reductoisomerase (EC 1.1.1.267), no gene assigned.
- 2-C-methyl-D-erythritol 4-phosphate + CTP + H+ => 4-(cytidine 5-diphospho)-2-C-methyl-D-erythritol + Diphosphate in the cytosol. 2-C-methyl-D-erythritol 4-phosphate cytidylyltransferase (EC 2.7.7.60), encoded by PCS125219_RS06555.
- 4-(cytidine 5-diphospho)-2-C-methyl-D-erythritol + ATP => 2-phospho-4-(cytidine 5-diphospho)-2-C-methyl-D-erythritol + ADP + H+ in the cytosol. 4-(cytidine 5-diphospho)-2-C-methyl-D-erythritol kinase (EC 2.7.1.148), no gene assigned.
- 2-phospho-4-(cytidine 5-diphospho)-2-C-methyl-D-erythritol => 2-C-methyl-D-erythritol 2,4-cyclodiphosphate + CMP in the cytosol. 2-C-methyl-D-erythritol 2,4-cyclodiphosphate synthase (EC 4.6.1.12), no gene assigned.
- 2-C-methyl-D-erythritol 2,4-cyclodiphosphate + NADH => 1-hydroxy-2-methyl-2-(E)-butenyl 4-diphosphate + H2O + NAD+ in the cytosol. 2C-methyl-D-erythritol 2,4 cyclodiphosphate dehydratase (EC 1.17.7.1), no gene assigned.
- 1-hydroxy-2-methyl-2-(E)-butenyl 4-diphosphate + H+ + NADH => Dimethylallyl diphosphate + H2O + NAD+ in the cytosol. 1-hydroxy-2-methyl-2-(E)-butenyl 4-diphosphate reductase (dmpp) (EC 1.17.1.2), no gene assigned.
- Farnesyl diphosphate + 4 Isopentenyl diphosphate => all-trans-Heptaprenyl diphosphate + 4 Diphosphate in the cytosol. prenyl transferase (EC 2.5.1.30), no gene assigned.
- all-trans-Heptaprenyl diphosphate + Isopentenyl diphosphate => all-trans-Octaprenyl diphosphate + Diphosphate in the cytosol. all-trans-Heptaprenyltransferase (EC 2.5.1.90), no gene assigned.